One subsystem of EMBL GEMs Paenibacillus tuaregi Marseille P2472, a genome-scale metabolic model of Paenibacillus tuaregi Marseille P2472: 11 reactions and 2 genes.
The model file names no subsystems; reactions are grouped by the subsystem or pathway that their identifiers have in BiGG, VMH, KEGG or MetaCyc, so a group may be only a fragment of its pathway.

reaction | equation | compartment | EC | gene rule | PMID
Ketogluconate transport via diffusion  extracellular to periplasm | 2-Dehydro-D-gluconate [extracellular space] <-> 2-Dehydro-D-gluconate [periplasm] | several | - | - | -
3-methylbutanoic acid transport via diffusion (extracellular to periplasm) | 3-Methylbutanoic acid [extracellular space] <-> 3-Methylbutanoic acid [periplasm] | several | - | WP_082927060.1 | -
3OXOADPt LPAREN ex RPAREN | 3-Oxoadipate [extracellular space] <-> 3-Oxoadipate [periplasm] | several | - | - | -
Adenosine transport via diffusion (extracellular to periplasm) | Adenosine [extracellular space] <-> Adenosine [periplasm] | several | - | - | -
Benzoate transport via diffusion (extracellular to periplasm) | Benzoate [extracellular space] <-> Benzoate [periplasm] | several | - | WP_082927060.1 | -
Cromate transport via diffusion (extracellular to periplasm) | Chromate [extracellular space] <-> Chromate [periplasm] | several | - | WP_082927060.1 | -
Guanine transport via diffusion (extracellular to periplasm) | Guanine [extracellular space] <-> Guanine [periplasm] | several | - | WP_082927060.1 | -
4-hydroxyphenylacetate transport via diffusion (extracellular to periplasm) | 4-Hydroxyphenylacetate [extracellular space] <-> 4-Hydroxyphenylacetate [periplasm] | several | - | WP_068617687.1 | -
Nitrogen exchange, diffusion (extra-organism to periplasm) | Nitrogen [extracellular space] <-> Nitrogen [periplasm] | several | - | WP_082927060.1 | -
Oxalate:Formate antiporter (extracellular to periplasm) | Oxalate [extracellular space] <-> Oxalate [periplasm] | several | - | WP_082927060.1 | -
Toluene  outer membrane porin transport | Toluene [extracellular space] <-> Toluene [periplasm] | several | - | WP_082927060.1 | -

Genes: WP_082927060.1, WP_068617687.1

Subsystem: Transport, Outer Membrane